A KEGG organism pathway
Organism: Tenericutes bacterium MO-XQ (Prokaryotes > Bacteria > Mycoplasmatota > unclassified Tenericutes)
Genes are placed on KEGG's reference pathway by orthology. The organism may not use every step.

[Interactions and regulation (reference wiring, genes placed by orthology)]
  BK010_01190 [ptsI]/BK010_02640 [ptsI] activates BK010_05100 [ptsH]/BK010_08055 [ptsH]/BK010_08565 [ptsH] by phosphorylation.
  BK010_05100 [ptsH]/BK010_08055 [ptsH]/BK010_08565 [ptsH] activates BK010_02645 [crr] by phosphorylation.
  BK010_02645 [crr] is linked to D-Glucose 6-phosphate (relation type not given).
  BK010_02645 [crr] is linked to Maltose 6'-phosphate/D-Glucose 6-phosphate (relation type not given).
  BK010_02645 [crr] is linked to Arbutin 6-phosphate/Salicin 6-phosphate/6-Phospho-beta-D-glucosyl-(1,4)-D-glucose (relation type not given).
  BK010_02645 [crr] is linked to N-Acetylmuramic acid 6-phosphate (relation type not given).
  BK010_02645 [crr] is linked to alpha,alpha'-Trehalose 6-phosphate (relation type not given).
  BK010_05100 [ptsH]/BK010_08055 [ptsH]/BK010_08565 [ptsH] activates BK010_01480 [fruA]/BK010_01475 [fruAb] by phosphorylation.
  D-Glucose is linked to BK010_02645 [crr] (relation type not given).
  BK010_10070 [fruK] is linked to beta-D-Fructose 1,6-bisphosphate (relation type not given).
  Maltose/D-Glucose is linked to BK010_02645 [crr] (relation type not given).
  Arbutin/Salicin/Cellobiose is linked to BK010_02645 [crr] (relation type not given).
  alpha,alpha-Trehalose is linked to BK010_02645 [crr] (relation type not given).
  N-Acetylmuramate is linked to BK010_02645 [crr] (relation type not given).

[Genes]
  BK010_01190: hypothetical protein [K08483; EC 2.7.3.9]
  BK010_02640: phosphoenolpyruvate--protein phosphotransferase [K08483; EC 2.7.3.9]
  BK010_05100: phosphocarrier protein HPr [K02784]
  BK010_08055: hypothetical protein [K02784]
  BK010_08565: hypothetical protein [K02784]
  BK010_02645: hypothetical protein [K02777; EC 2.7.1.-]
  BK010_01480: hypothetical protein [K02770; EC 2.7.1.202]
  BK010_01475: hypothetical protein [K02769; EC 2.7.1.202]
  BK010_10070: hypothetical protein [K00882; EC 2.7.1.56]

This pathway is Phosphotransferase system (PTS) - Tenericutes bacterium MO-XQ.
KEGG pathway tbm02060
Class: Environmental Information Processing > Membrane transport
